filtered-Reactions.tbl (DriesClose/Validation-PaRMMoSaHN): glucosinolate biosynthesis from hexahomomethionine
Organism: an organism or community that the file does not name
7 reactions and 2 genes.

1. L-Cysteine hydrogen-sulfide-lyase (deaminating; pyruvate-forming), EC 4.4.1.1, 4.2.1.15
   H2O + L-Cysteine => Pyruvate + H+ + NH3 + H2S  (cytosol)
   Genes: OCPOBL_12685 or OCPOBL_19715
   KEGG R00782; MetaNetX MNXR96994

2. L-Cystine L-Cysteine-lyase (deaminating), EC 4.4.1.1, 4.2.1.15
   H2O + L-Cystine <=> Pyruvate + NH3 + Thiocysteine  (cytosol)
   Genes: OCPOBL_12685 or OCPOBL_19715
   KEGG R02408; MetaNetX MNXR96943

3. Cystathionine L-homocysteine-lyase (deaminating), EC 4.4.1.13, 4.4.1.6, 4.4.1.8
   H2O + Cystathionine => Pyruvate + NH3 + Homocysteine  (cytosol)
   Genes: OCPOBL_12685

4. Selenocystathionine L-homocysteine-lyase (deaminating), EC 4.4.1.13, 4.4.1.6, 4.4.1.8
   H2O + Selenocystathionine => Pyruvate + NH3 + Selenohomocysteine  (cytosol)
   Genes: OCPOBL_12685
   KEGG R04941; MetaNetX MNXR104316

5. S-Alkyl-L-cysteine alkylthiol-lyase (deaminating), EC 4.4.1.13, 4.4.1.6, 4.4.1.8
   H+ + H2O + S-Alkyl-L-cysteine => Pyruvate + NH3 + Alkyl thiol  (cytosol)
   Genes: OCPOBL_12685
   KEGG R02953; MetaNetX MNXR107849

6. RS-CH2-CH(NH3+)COO- thiol-lyase (deaminating), EC 4.4.1.13, 4.4.1.6, 4.4.1.8
   H+ + H2O + S-Aryl-L-cysteine => Pyruvate + NH3 + RSH  (cytosol)
   Genes: OCPOBL_12685
   KEGG R03528; MetaNetX MNXR108231

7. L-cystathionine L-homocysteine-lyase (deaminating; pyruvate-forming), EC 4.4.1.13, 4.4.1.6, 4.4.1.8
   H2O + (2R)-2-azaniumyl-4-{[(2R)-2-azaniumyl-2-carboxylatoethyl]sulfanyl}butanoate => Pyruvate + NH3 + Homocysteine  (cytosol)
   Genes: OCPOBL_12685

Genes: OCPOBL_12685, OCPOBL_19715